One subsystem of 1432052.3 (emmamglass/ProbioticsAndWomensHealth), a genome-scale metabolic model of Eisenbergiella tayi: 6 reactions and 8 genes.
The model file names no subsystems; reactions are grouped by the subsystem or pathway that their identifiers have in BiGG, VMH, KEGG or MetaCyc, so a group may be only a fragment of its pathway.
Identifiers like hoh:Hoch_2460 are KEGG genes, often of other species, which seem to stand in for this genome's matching genes.

- Alkanesulfonate + O2 + FMNH2 <-> FMN + RCHO + H2O + Sulfite in the cytosol. alkanesulfonate, reduced-FMN:oxygen oxidoreductase (EC 1.14.14.5), encoded by hoh:Hoch_2460 or pam:PANA_1376.
- 3-phosphoadenylylsulfate + trdrd <-> Adenosine 3-5-bisphosphate + H+ + Sulfite + trdox in the cytosol. Phosphoadenylyl-Sulfate Reductase (Thioredoxin) (EC 1.8.4.8), encoded by mef:MSWH1_1477 or vmo:VMUT_1069.
- 3-phosphoadenylylsulfate + H2O -> Phosphate + APS in the cytosol. 3'-Phospho-5'-Adenylyl Sulfate 3'-Phosphohydrolase (EC 3.1.3.7), encoded by pdf:CD630DERM_13110 or bhu:bhn_I0876.
- APS + FADH2 -> FAD + AMP + H+ + Sulfite in the cytosol. Amp,Sulfite:Acceptor Oxidoreductase (Adenosine-5'-Phosphosulfate-Forming) (EC 1.8.99.2), encoded by dma:DMR_29670 or ddl:Desdi_1497.
- H2O + Homocysteine -> NH3 + H+ + 2-Oxobutyrate + H2S in the cytosol. L-Homocysteine Hydrogen-Sulfide-Lyase (Deaminating; 2-Oxobutanoate-Forming) (EC 4.4.1.2), no gene assigned.
- 5 H2O + 8 Cytochrome c3+ + H2S2O3 <-> 2 Sulfate + 11 H+ + 8 Cytochrome c2+ in the cytosol. rxn40040_c, no gene assigned.

Genes: hoh:Hoch_2460, pam:PANA_1376, dma:DMR_29670, ddl:Desdi_1497, pdf:CD630DERM_13110, bhu:bhn_I0876, mef:MSWH1_1477, vmo:VMUT_1069

Subsystem: Sulfur metabolism